One subsystem of KBase model GCF_000294515.1, a genome-scale metabolic model of Nocardiopsis alba ATCC BAA-2165: 7 reactions and 10 genes.
The model file names no subsystems; reactions are grouped by the subsystem or pathway that their identifiers have in BiGG, VMH, KEGG or MetaCyc, so a group may be only a fragment of its pathway.

- H2O + NAD + D-Erythrose4-phosphate → NADH + 2 H+ + 4-Phosphoerythronate in the cytosol. D-erythrose 4-phosphate:NAD+ oxidoreductase (EC 1.2.1.72), encoded by B005_RS25100.
- H2O + O2 + Pyridoxamine phosphate → NH3 + Pyridoxal phosphate + H2O2 in the cytosol. Pyridoxamine-5'-phosphate:oxygen oxidoreductase (deaminating) (EC 1.4.3.5), encoded by B005_RS24110 and B005_RS06060 and B005_RS23695.
- NAD + 4-(Phosphonooxy)-threonine ⇌ NADH + H+ + 2-Amino-3-oxo-4-phosphonooxybutyrate in the cytosol. NAD-dependent threonine 4-phosphate dehydrogenase (EC 1.1.1.262), encoded by B005_RS18430.
- H2O + 4-(Phosphonooxy)-threonine → Phosphate + 4-Hydroxy-L-threonine in the cytosol. O-Phospho-4-hydroxy-L-threonine phospho-lyase (adding water) (EC 4.2.3.1), encoded by B005_RS06290 and B005_RS14450.
- L-Glutamine + Glyceraldehyde3-phosphate + D-Ribulose5-phosphate → 3 H2O + Phosphate + Pyridoxal phosphate + L-Glutamate + H+ in the cytosol. Pyridoxal 5-phosphate synthase, encoded by B005_RS16915 or B005_RS16910.
- 2-Oxoglutarate + 4-(Phosphonooxy)-threonine ⇌ L-Glutamate + 2-Oxo-3-hydroxy-4-phosphobutanoate in the cytosol. O-Phospho-4-hydroxy-L-threonine:2-oxoglutarate aminotransferase (EC 2.6.1.52), encoded by B005_RS06075.
- O2 + Pyridoxine phosphate → Pyridoxal phosphate + H2O2 in the cytosol. Pyridoxine 5-phosphate:oxygen oxidoreductase (deaminating) (EC 1.4.3.5), encoded by B005_RS06060 and B005_RS24110 and B005_RS23695.

Subsystem: Vitamin B6 metabolism